SRR9220502.asm1 (Gibbons-Lab/2021_microbiome_course_data): Alternate Carbon and Nitrogen source, Dipeptide Metabolism
Organism: an organism or community that the file does not name
14 reactions and 2 genes.
The model file names no subsystems; reactions are grouped by the subsystem or pathway that their identifiers have in BiGG, VMH, KEGG or MetaCyc, so a group may be only a fragment of its pathway.

1. 1 Pyrroline 2 carboxylate cyclation
   5-Amino-2-oxopentanoate <-> 1-Pyrroline-2-carboxylate + H2O + H+  (cytosol)
   Genes: none (spontaneous)

2. Aminopeptidase  Ala His
   L alaninylhistidine + H2O -> L-Alanine + L-Histidine  (cytosol)
   Genes: k141_65_123 or k141_80_65

3. Aminopeptidase  Ala Leu
   L alaninylleucine + H2O -> L-Alanine + L-Leucine  (cytosol)
   Genes: k141_65_123 or k141_80_65

4. Hydrolysis of Leucylleucine in the small intestine for cellular uptake, EC 3.4.13
   H2O + Leucylleucine <-> 2 L-Leucine  (cytosol)
   Genes: k141_65_123 or k141_80_65

5. Aminopeptidase  Ala Thr
   L alaninylthreonine + H2O -> L-Alanine + L-Threonine  (cytosol)
   Genes: k141_65_123 or k141_80_65

6. Aminopeptidase  Ala Trp
   L alaninyltryptophan + H2O -> L-Alanine + L-Tryptophan  (cytosol)
   Genes: k141_65_123 or k141_80_65

7. Aminopeptidase  Gly Gln
   L glycinylglutamine + H2O -> L-Glutamine + Glycine  (cytosol)
   Genes: k141_65_123 or k141_80_65

8. Aminopeptidase  Gly Glu
   L glycinylglutamate + H2O -> L-Glutamate + Glycine  (cytosol)
   Genes: k141_65_123 or k141_80_65

9. Aminopeptidase  Gly Met
   L Glycinylmethionine + H2O -> Glycine + L-Methionine  (cytosol)
   Genes: k141_65_123 or k141_80_65

10. Aminopeptidase  Gly Ser
   L glycinylserine + H2O -> Glycine + L-Serine  (cytosol)
   Genes: k141_65_123 or k141_80_65

11. Aminopeptidase  His Gly
   H2O + L histidinylglycine -> Glycine + L-Histidine  (cytosol)
   Genes: k141_65_123 or k141_80_65

12. Aminopeptidase  His His
   H2O + L histidinylhistidine -> 2 L-Histidine  (cytosol)
   Genes: k141_65_123 or k141_80_65

13. Hydrolysis of glycylycine for uptake
   Glycylglycine + H2O -> 2 Glycine  (cytosol)
   Genes: k141_65_123 or k141_80_65

14. Hydrolysis of glycylphenylalanine, EC 3.4.11.2
   Glycylphenylalanine + H2O -> Glycine + L-Phenylalanine  (cytosol)
   Genes: k141_65_123 or k141_80_65

Genes: k141_65_123, k141_80_65